AGORA2 Erysipelotrichaceae bacterium 5 2 54FAA: Glycolysis/gluconeogenesis
Organism: Erysipelotrichaceae bacterium 5 2 54FAA
30 reactions and 32 genes.

1. 6-phospho-beta-glucosidase, EC 3.2.1.86
   H2O + Salicin 6-phosphate => 2-(Hydroxymethyl)phenol + D-Glucose 6-phosphate  (cytosol)
   Genes: (552396.3.peg.1618 and 552396.3.peg.1619) or 552396.3.peg.173 or 552396.3.peg.2079 or 552396.3.peg.2095 or 552396.3.peg.38

2. alpha-D-Glucose 6-phosphate ketol-isomerase, EC 5.3.1.9
   D-Glucose 6-phosphate <=> beta-D-glucose 6-phosphate  (cytosol)
   Genes: 552396.3.peg.2156 or 552396.3.peg.2504

3. beta-D-Glucose 6-phosphate ketol-isomerase, EC 5.3.1.9
   beta-D-glucose 6-phosphate <=> D-Fructose 6-phosphate  (cytosol)
   Genes: 552396.3.peg.2156 or 552396.3.peg.2504

4. Phosphofructokinase, EC 2.7.1.11
   ATP + D-Fructose 6-phosphate => ADP + D-Fructose 1,6-bisphosphate + H+  (cytosol)
   Genes: 552396.3.peg.1163

5. Fructose-Bisphosphate Aldolase, EC 4.1.2.13
   D-Fructose 1,6-bisphosphate <=> Dihydroxyacetone phosphate + Glyceraldehyde 3-phosphate  (cytosol)
   Genes: 552396.3.peg.1749 or 552396.3.peg.50

6. Triose-Phosphate Isomerase, EC 5.3.1.1
   Dihydroxyacetone phosphate <=> Glyceraldehyde 3-phosphate  (cytosol)
   Genes: 552396.3.peg.587

7. Glyceraldehyde-3-Phosphate Dehydrogenase, EC 1.2.1.12, 1.2.1.59
   Glyceraldehyde 3-phosphate + NAD+ + phosphate <=> 3-Phospho-D-glyceroyl phosphate + H+ + NADH  (cytosol)
   Genes: 552396.3.peg.694

8. Phosphoglycerate Kinase, EC 2.7.2.3
   3-Phospho-D-glycerate + ATP <=> 3-Phospho-D-glyceroyl phosphate + ADP  (cytosol)
   Genes: 552396.3.peg.586

9. Pyrophosphate--fructose 6-phosphate 1-phosphotransferase, beta subunit (EC 2.7.1.90)
   D-Fructose 6-phosphate + Diphosphate => D-Fructose 1,6-bisphosphate + H+ + phosphate  (cytosol)
   Genes: 552396.3.peg.2521

10. Glucose-6-Phosphate Isomerase, EC 5.3.1.9
   D-Glucose 6-phosphate <=> D-Fructose 6-phosphate  (cytosol)
   Genes: 552396.3.peg.2155 or 552396.3.peg.2504

11. phosphoglucomutase, EC 5.4.2.2
   beta D-Glucose 1-phosphate <=> beta-D-glucose 6-phosphate  (cytosol)
   Genes: 552396.3.peg.99

12. Phosphoglucomutase, EC 5.4.2.2, 5.4.2.5, 5.4.2.8
   D-Glucose 1-phosphate <=> D-Glucose 6-phosphate  (cytosol)

13. Salicin 6 phosphate glucohydrolase, EC 3.2.1.86
   H2O + Salicin 6-phosphate => 2-(Hydroxymethyl)phenol + beta-D-glucose 6-phosphate  (cytosol)
   Genes: (552396.3.peg.1618 and 552396.3.peg.1619) or 552396.3.peg.173 or 552396.3.peg.2079 or 552396.3.peg.2095 or 552396.3.peg.38

14. Arbutin 6-phosphate glucohydrolase, EC 3.2.1.86
   Arbutin 6-phosphate + H2O => D-Glucose 6-phosphate + Hydroquinone  (cytosol)
   Genes: (552396.3.peg.1618 and 552396.3.peg.1619) or 552396.3.peg.173 or 552396.3.peg.2079 or 552396.3.peg.2095 or 552396.3.peg.38

15. Arbutin 6-phosphate glucohydrolase, EC 3.2.1.86
   Arbutin 6-phosphate + H2O => beta-D-glucose 6-phosphate + Hydroquinone  (cytosol)
   Genes: (552396.3.peg.1618 and 552396.3.peg.1619) or 552396.3.peg.173 or 552396.3.peg.2079 or 552396.3.peg.2095 or 552396.3.peg.38

16. Aldehyde Dehydrogenase (Acetaldehyde, NAD), EC 1.2.1.3, 1.2.1.5
   Acetaldehyde + H2O + NAD+ => Acetate + 2 H+ + NADH  (cytosol)
   Genes: 552396.3.peg.1324

17. 6-phospho-beta-glucosidase, EC 3.2.1.86
   6-Phospho-beta-D-glucosyl-(1,4)-D-glucose + H2O => D-Glucose 6-phosphate + D-glucose  (cytosol)
   Genes: (552396.3.peg.1618 and 552396.3.peg.1619) or 552396.3.peg.173 or 552396.3.peg.2079 or 552396.3.peg.2095 or 552396.3.peg.38

18. Hexokinase (D-Glucose:ATP), EC 2.7.1.1, 2.7.1.2
   ATP + D-glucose => ADP + D-Glucose 6-phosphate + H+  (cytosol)
   Genes: 552396.3.peg.1159 or 552396.3.peg.1499

19. Enolase, EC 4.2.1.11
   D-Glycerate 2-phosphate <=> H2O + Phosphoenolpyruvate  (cytosol)
   Genes: 552396.3.peg.705

20. Pyruvate Kinase, EC 2.7.1.40
   ADP + H+ + Phosphoenolpyruvate => ATP + Pyruvate  (cytosol)
   Genes: 552396.3.peg.1162 or 552396.3.peg.2499

21. L-Lactate Dehydrogenase, EC 1.1.1.27
   L-lactate + NAD+ <=> H+ + NADH + Pyruvate  (cytosol)
   Genes: 552396.3.peg.1466 or 552396.3.peg.2400

22. Pyruvate,phosphate dikinase., EC 2.7.9.1
   ATP + phosphate + Pyruvate => AMP + H+ + Phosphoenolpyruvate + Diphosphate  (cytosol)
   Genes: 552396.3.peg.2500

23. fructose-1-phosphate kinase, EC 2.7.1.56
   ATP + D-Fructose 1-phosphate => ADP + D-Fructose 1,6-bisphosphate + H+  (cytosol)
   Genes: 552396.3.peg.2134

24. glucose-1-phosphate adenylyltransferase, EC 2.7.7.27
   ATP + D-Glucose 1-phosphate + H+ => ADP alpha-D-glucoside(2-) + Diphosphate  (cytosol)
   Genes: 552396.3.peg.572 and 552396.3.peg.573

25. ATPD-glucose 6-phosphotransferase, EC 2.7.1.1
   ATP + beta D-glucose => ADP + beta-D-glucose 6-phosphate + H+  (cytosol)
   Genes: 552396.3.peg.1159 or 552396.3.peg.1499

26. pyruvate dehydrogenase (dihydrolipoamide) reversible, EC 2.3.1.12
   S-Acetyldihydrolipoamide + CoA <=> Acetyl-CoA + dihydrolipoamide  (cytosol)

27. pyruvate dehydrogenase (dihydrolipoamide dehydrogenase), EC 1.8.1.4
   dihydrolipoamide + NAD+ => H+ + lipoamide + NADH  (cytosol)
   Genes: 552396.3.peg.2232

28. Phosphofructokinase, EC 2.7.1.11
   ATP + D-Tagatose 6-phosphate => ADP + H+ + D-Tagatose 1,6-biphosphate  (cytosol)
   Genes: 552396.3.peg.1163 or 552396.3.peg.2134

29. Phosphoglycerate Mutase, EC 5.4.2.1, 5.4.2.11, 5.4.2.12
   D-Glycerate 2-phosphate <=> 3-Phospho-D-glycerate  (cytosol)
   Genes: 552396.3.peg.118 or 552396.3.peg.2666

30. D-Glyceraldehyde:NAD+ Oxidoreductase Ec:1.2.1.3
   D-Glyceraldehyde + H2O + NAD+ <=> D-glycerate + 2 H+ + NADH  (cytosol)
   Genes: 552396.3.peg.1324